Cell wall biosynthesis in Helicobacter pylori Hp A 9
Subsystem of AGORA2 Helicobacter pylori Hp A 9, a genome-scale metabolic model of Helicobacter pylori Hp A 9, version 2.01. It holds 35 reactions and 26 genes.
Reactions are grouped by the subsystem they have in other AGORA2 strains.

- CMP + 2 H+ + Plasmenylethanolamine <=> 1-Alkenyl-2-acylglycerol + CDP-ethanolamine(1-) in the cytoplasm. R07384, encoded by WP_000967098.1 or AYS31_RS02285.
- Ethanolamine => Acetaldehyde + Ammonium in the cytoplasm. Ethanolamine ammonia-lyase (EC 4.3.1.7), encoded by AYS31_RS05685 or WP_000893900.1.
- Acetyl-CoA + D-Glucosamine 1-phosphate => N-Acetyl-D-glucosamine 1-phosphate + CoA + H+ in the cytoplasm. glucosamine-1-phosphate N-acetyltransferase (EC 2.3.1.157), encoded by 992034.3.1135_5_4.peg.
- ATP + Ammonium + Undecaprenyl-diphospho-N-acetylmuramoyl-(N-acetylglucosamine)-L-alanyl-D-glutamyl-L-lysyl-D-alanyl-D-alanine => ADP + H+ + phosphate + Undecaprenyl-diphospho-N-acetylmuramoyl-(N-acetylglucosamine)-L-alanyl-D-glutaminyl-L-lysyl-D-alanyl-D-alanine in the cytoplasm. glutamine synthetase (uaaAgld) (EC 6.3.1.2), encoded by AYS31_RS02425.
- Glycerol 3-phosphate + fa6coa,Iso-C16:0 CoA Isohexadecanoyl-CoA <=> 1-hexadecanoyl-sn-glycerol 3-phosphate + CoA in the cytoplasm. Hexadecanoyl(palmitoyl)-glycerol-3-phosphate O-acyltransferase, encoded by WP_001875223.1 or (AYS31_RS07795 and AYS31_RS01155).
- D-Glucosamine 1-phosphate <=> D-Glucosamine 6-phosphate in the cytoplasm. phosphoglucosamine mutase (EC 5.4.2.10), encoded by 992034.3.113_3.peg or 992034.3.1386_3.peg.
- Glycerol 3-phosphate + Stearoyl-CoA (n-C18:0CoA) => 1-octadecanoyl-sn-glycerol 3-phosphate + CoA in the cytoplasm. Stearoyl-glycerol-3-phosphate O-acyltransferase, encoded by WP_001875223.1 or (AYS31_RS07795 and AYS31_RS01155).
- Glycerol 3-phosphate + Tetradecanoyl-CoA (n-C14:0CoA) <=> 1-tetradecanoyl-sn-glycerol 3-phosphate + CoA in the cytoplasm. Tetradecanoyl-CoA(myristoyl)-glycerol-3-phosphate O-acyltransferase, encoded by WP_001875223.1 or (AYS31_RS07795 and AYS31_RS01155).
- dTDP-4-dehydro-6-deoxy-alpha-D-glucose(2-) => dTDP-4-dehydro-6-deoxy-L-mannose(2-) in the cytoplasm. DTDP-4-Dehydrorhamnose 3, 5-Epimerase (EC 5.1.3.13), no gene assigned.
- Myristoyllipoteichoic acid (n=24), linked, unsubstituted + 24 UDP-N-acetyl-alpha-D-glucosamine(2-) <=> 24 H+ + Myristoyllipoteichoic acid (n=24), linked, N-acetyl-D-glucosamine + 24 UDP in the cytoplasm. myristoyl-lipoteichoic acid synthesis (n=24), linked, N-acetylglucosamine substituted (EC 2.7.8.-), encoded by AYS31_RS00105.
- Palmitoyllipoteichoic acid (n=24), linked, unsubstituted + 24 UDP-N-acetyl-alpha-D-glucosamine(2-) <=> 24 H+ + Palmitoyllipoteichoic acid (n=24), linked, N-acetyl-D-glucosamine + 24 UDP in the cytoplasm. palmitoyl-lipoteichoic acid synthesis (n=24), linked, N-acetylglucosamine substituted (EC 2.7.8.-), encoded by AYS31_RS00105.
- Stearoyllipoteichoic acid (n=24), linked, unsubstituted + 24 UDP-N-acetyl-alpha-D-glucosamine(2-) <=> 24 H+ + Stearoyllipoteichoic acid (n=24), linked, N-acetyl-D-glucosamine + 24 UDP in the cytoplasm. stearoyl-lipoteichoic acid synthesis (n=24), linked, N-acetylglucosamine substituted (EC 2.7.8.-), encoded by AYS31_RS00105.
- Anteisopentadecanoyllipoteichoic acid (n=24), linked, unsubstituted + 24 UDP-N-acetyl-alpha-D-glucosamine(2-) <=> Anteisopentadecanoyllipoteichoic acid (n=24), linked, N-acetyl-D-glucosamine + 24 H+ + 24 UDP in the cytoplasm. anteisopentadecanoyl-lipoteichoic acid synthesis (n=24), linked, N-acetylglucosamine substituted (EC 2.7.8.-), encoded by AYS31_RS00105.
- Anteisoheptadecanoyllipoteichoic acid (n=24), linked, unsubstituted + 24 UDP-N-acetyl-alpha-D-glucosamine(2-) <=> Anteisoheptadecanoyllipoteichoic acid (n=24), linked, N-acetyl-D-glucosamine + 24 H+ + 24 UDP in the cytoplasm. anteisoheptadecanoyl-lipoteichoic acid synthesis (n=24), linked, N-acetylglucosamine substituted (EC 2.7.8.-), encoded by AYS31_RS00105.
- Isotetradecanoyllipoteichoic acid (n=24), linked, unsubstituted + 24 UDP-N-acetyl-alpha-D-glucosamine(2-) <=> 24 H+ + Isotetradecanoyllipoteichoic acid (n=24), linked, N-acetyl-D-glucosamine + 24 UDP in the cytoplasm. isotetradecanoyl-lipoteichoic acid synthesis (n=24), linked, N-acetylglucosamine substituted (EC 2.7.8.-), encoded by AYS31_RS00105.
- Isopentadecanoyllipoteichoic acid (n=24), linked, unsubstituted + 24 UDP-N-acetyl-alpha-D-glucosamine(2-) <=> 24 H+ + Isopentadecanoyllipoteichoic acid (n=24), linked, N-acetyl-D-glucosamine + 24 UDP in the cytoplasm. isopentadecanoyl-lipoteichoic acid synthesis (n=24), linked, N-acetylglucosamine substituted (EC 2.7.8.-), encoded by AYS31_RS00105.
- Isohexadecanoyllipoteichoic acid (n=24), linked, unsubstituted + 24 UDP-N-acetyl-alpha-D-glucosamine(2-) <=> 24 H+ + Isohexadecanoyllipoteichoic acid (n=24), linked, N-acetyl-D-glucosamine + 24 UDP in the cytoplasm. isohexadecanoyl-lipoteichoic acid synthesis (n=24), linked, N-acetylglucosamine substituted (EC 2.7.8.-), encoded by AYS31_RS00105.
- Isoheptadecanoyllipoteichoic acid (n=24), linked, unsubstituted + 24 UDP-N-acetyl-alpha-D-glucosamine(2-) <=> 24 H+ + Isoheptadecanoyllipoteichoic acid (n=24), linked, N-acetyl-D-glucosamine + 24 UDP in the cytoplasm. isoheptadecanoyl-lipoteichoic acid synthesis (n=24), linked, N-acetylglucosamine substituted (EC 2.7.8.-), encoded by AYS31_RS00105.
- H+ + NADPH + UDP-N-acetyl-3-O-(1-carboxyvinyl)-D-glucosamine => NADP+ + UDP-N-acetylmuramate in the cytoplasm. UDP-N-acetylenolpyruvoylglucosamine reductase (EC 1.1.1.158), encoded by AYS31_RS07275 or WP_000894901.1.
- L-alanine + ATP + UDP-N-acetylmuramate => ADP + H+ + phosphate + UDP-N-acetylmuramoyl-L-alanine in the cytoplasm. UDP-N-acetylmuramoyl-L-alanine synthetase (EC 6.3.2.8), encoded by AYS31_RS05080 or WP_000897470.1.
- ATP + D-Glutamate + UDP-N-acetylmuramoyl-L-alanine => ADP + H+ + phosphate + UDP-N-acetylmuramoyl-L-alanyl-D-glutamate in the cytoplasm. UDP-N-acetylmuramoyl-L-alanyl-D-glutamate synthetase (EC 6.3.2.9), encoded by AYS31_RS02290 or WP_000703442.1.
- ATP + L-lysine + UDP-N-acetylmuramoyl-L-alanyl-D-glutamate <=> ADP + H+ + phosphate + UDP-N-acetylmuramoyl-L-alanyl-alpha-D-glutamyl-L-lysine in the cytoplasm. UDP-N-acetylmuramoyl-L-alanyl-D-glutamate:L-lysine ligase, encoded by AYS31_RS02760 or WP_000816572.1.
- meso-2,6-Diaminoheptanedioate + ATP + UDP-N-acetylmuramoyl-L-alanyl-D-glutamate => ADP + H+ + phosphate + UDP-N-acetylmuramoyl-L-alanyl-D-gamma-glutamyl-meso-2,6-diaminopimelate in the cytoplasm. UDP-N-acetylmuramoyl-L-alanyl-D-glutamyl-meso-2,6-diaminopimelate synthetase (EC 6.3.2.13), encoded by AYS31_RS07715.
- D-Alanyl-D-alanine + ATP + UDP-N-acetylmuramoyl-L-alanyl-D-gamma-glutamyl-meso-2,6-diaminopimelate => ADP + H+ + phosphate + UDP-N-acetylmuramoyl-L-alanyl-D-glutamyl-meso-2,6-diaminopimeloyl-D-alanyl-D-alanine in the cytoplasm. UDP-N-acetylmuramoyl-L-alanyl-D-glutamyl-meso-2,6-diaminopimeloyl-D-alanyl-D-alanine synthetase (EC 6.3.2.15), no gene assigned.
- Undecaprenyl phosphate + UDP-N-acetylmuramoyl-L-alanyl-D-glutamyl-meso-2,6-diaminopimeloyl-D-alanyl-D-alanine => Undecaprenyl-diphospho-N-acetylmuramoyl-L-alanyl-D-glutamyl-meso-2,6-diaminopimeloyl-D-alanyl-D-alanine + UMP in the cytoplasm. phospho-N-acetylmuramoyl-pentapeptide-transferase (meso-2,6-diaminopimelate) (EC 2.7.8.13), encoded by AYS31_RS02285 or WP_000967098.1.
- UDP-N-acetyl-alpha-D-glucosamine(2-) + Undecaprenyl-diphospho-N-acetylmuramoyl-L-alanyl-D-glutamyl-meso-2,6-diaminopimeloyl-D-alanyl-D-alanine => H+ + Undecaprenyl-diphospho-N-acetylmuramoyl-(N-acetylglucosamine)-L-ala-D-glu-meso-2,6-diaminopimeloyl-D-ala-D-ala + UDP in the cytoplasm. UDP-N-acetylglucosamine-N-acetylmuramyl-(pentapeptide)pyrophosphoryl-undecaprenol N-acetylglucosamine transferase (EC 2.4.1.227), encoded by AYS31_RS05915 or WP_000666570.1.
- ATP + Ammonium + Undecaprenyl-diphospho-N-acetylmuramoyl-(N-acetylglucosamine)-L-ala-D-glu-meso-2,6-diaminopimeloyl-D-ala-D-ala => ADP + H+ + phosphate + Undecaprenyl-diphospho-N-acetylmuramoyl-(N-acetylglucosamine)-L-alanyl-D-glutaminyl-meso-2,6-diaminopimeloyl-D-alanyl-D-alanine in the cytoplasm. glutamine synthetase (uaagmda) (EC 6.3.1.2), encoded by AYS31_RS02425.
- Peptidoglycan polymer (n-1 subunits) + H+ + Undecaprenyl-diphospho-N-acetylmuramoyl-(N-acetylglucosamine)-L-ala-D-glu-meso-2,6-diaminopimeloyl-D-ala-D-ala => Peptidoglycan polymer (n subunits) + CO2 + Undecaprenyl diphosphate in the cytoplasm. Peptidoglycan subunit synthesis, encoded by AYS31_RS04945.
- H2O + Undecaprenyl diphosphate => H+ + phosphate + Undecaprenyl phosphate in the cytoplasm. undecaprenyl-diphosphatase (EC 3.6.1.27), no gene assigned.
- UDP-N-acetyl-alpha-D-glucosamine(2-) + Undecaprenyl phosphate => UMP + Undecaprenyl diphospho N-acetyl-glucosamine in the cytoplasm. UDP-N-acetylglucosamine:undecaprenylphosphate N-acetylglucosamine -1-phosphate transferase (EC 2.7.8.33), encoded by AYS31_RS00105.
- UDP-N-acetylmuramoyl-L-alanyl-gamma-D-glutamyl-L-lysyl-D-alanyl-D-alanine + Undecaprenyl phosphate => Undecaprenyl-diphospho-N-acetylmuramoyl-L-alanyl-gamma-D-glutamyl-L-lysyl-D-alanyl-D-alanine + UMP in the cytoplasm. phospho-N-acetylmuramoyl-pentapeptide-transferase (gamma-glutamate) (EC 2.7.8.13), encoded by WP_000967098.1 or AYS31_RS02285.
- Undecaprenyl-diphospho-N-acetylmuramoyl-L-alanyl-gamma-D-glutamyl-L-lysyl-D-alanyl-D-alanine + UDP-N-acetyl-alpha-D-glucosamine(2-) => H+ + Undecaprenyl-diphospho-N-acetylmuramoyl-(N-acetylglucosamine)-L-alanyl-gamma-D-glutamyl-L-lysyl-D-alanyl-D-alanine + UDP in the cytoplasm. UDP-N-acetylglucosamine-N-acetylmuramyl-(pentapeptide)pyrophosphoryl-undecaprenol N-acetylglucosamine transferase (EC 2.4.1.227), encoded by WP_000666570.1 or AYS31_RS05915.
- ATP + Ammonium + Undecaprenyl-diphospho-N-acetylmuramoyl-(N-acetylglucosamine)-L-alanyl-gamma-D-glutamyl-L-lysyl-D-alanyl-D-alanine => ADP + H+ + phosphate + Undecaprenyl-diphospho-N-acetylmuramoyl-(N-acetylglucosamine)-L-alanyl-D-isoglutaminyl-L-lysyl-D-alanyl-D-alanine in the cytoplasm. glutamine synthetase (uaaGgla) (EC 6.3.1.2), encoded by AYS31_RS02425.
- Farnesyl diphosphate + 8 Isopentenyl diphosphate => 8 Diphosphate + Undecaprenyl diphosphate in the cytoplasm. Undecaprenyl diphosphate synthase (EC 2.5.1.31), encoded by AYS31_RS06290.
- 2-Octaprenyl-6-methoxy-1,4-benzoquinone + S-Adenosyl-L-methionine => 2-Octaprenyl-3-methyl-6-methoxy-1,4-benzoquinone + S-Adenosyl-L-homocysteine + H+ in the cytoplasm. URFGTT (EC 2.1.1.-), encoded by 992034.3.1624_13.peg.